One subsystem of Path2Models BMID000000140740, a genome-scale metabolic model of Burkholderia mallei (strain NCTC 10229): 2 reactions and 6 genes.
The model assigns no subsystems; reactions are grouped by the KEGG pathway of their KEGG reaction, so a group may be only a fragment of its pathway. Arrows are two-way because the pipeline did not curate directions.

1. L-tyrosine:2-oxoglutarate aminotransferase, EC 2.6.1.1, 2.6.1.5, 2.6.1.57, 2.6.1.9
   2-oxoglutarate + L-tyrosine zwitterion <=> 3-(4-hydroxyphenyl)pyruvate + L-glutamate  (intracellular)
   Genes: BMA10229_A0222 or BMA10229_A1499 or BMA10229_A1789 or BMA10229_0016 or BMA10229_0798

2. Prephenate:NAD+ oxidoreductase(decarboxylating), EC 1.3.1.12, 1.3.1.43, 1.3.1.52
   prephenate + NAD(+) <=> NADH(2-) + CO(2) + 3-(4-hydroxyphenyl)pyruvate  (intracellular)
   Genes: MetaCyc_GJI8_949_MONOMER

Genes: BMA10229_A0222, BMA10229_A1499, BMA10229_A1789, BMA10229_0016, BMA10229_0798, MetaCyc_GJI8_949_MONOMER

Subsystem: Novobiocin biosynthesis